One subsystem of SGB_008 (petemeng/metagenomics-best-practices), a genome-scale metabolic model of an organism or community that the file does not name: 4 reactions and 1 gene.
The model file names no subsystems; reactions are grouped by the subsystem or pathway that their identifiers have in BiGG, VMH, KEGG or MetaCyc, so a group may be only a fragment of its pathway.

- D-glucose-6-phosphate <-> Inositol 3-phosphate in the cytosol. 1D-myo-inositol-3-phosphate lyase (isomerizing) (EC 5.5.1.4), encoded by SGB_008__k141_19717_6.
- 6-O-phosphonato-alpha-D-glucopyranose <-> Inositol 3-phosphate in the cytosol. 1D-myo-inositol-3-phosphate lyase (isomerizing) (EC 5.5.1.4), encoded by SGB_008__k141_19717_6.
- beta-D-Glucose 6-phosphate <-> Inositol 3-phosphate in the cytosol. 1D-myo-inositol-3-phosphate lyase (isomerizing) (EC 5.5.1.4), encoded by SGB_008__k141_19717_6.
- H2O + D-glucose-6-phosphate -> Phosphate + L-Inositol in the cytosol. myo-Inositol Synthesis (EC 5.5.1.4), encoded by SGB_008__k141_19717_6.

Subsystem: di-myo-inositol phosphate biosynthesis